L-tryptophan degradation VI (via tryptamine) in an organism or community that the file does not name
Subsystem of filtered-Reactions.tbl (DriesClose/Validation-PaRMMoSaHN), a genome-scale metabolic model of an organism or community that the file does not name. It holds 18 reactions and 1 gene.

1. Tryptamine:oxygen oxidoreductase(deaminating)(flavin-containing) (rxn01564_c0), EC 1.4.3.4, 1.4.3.9
   H2O + O2 + Tryptamine => NH3 + H2O2 + Indoleacetaldehyde  (cytosol)
   Genes: KDHFCO_01795

2. Tyramine:oxygen oxidoreductase(deaminating)(flavin-containing) (rxn01715_c0), EC 1.4.3.4, 1.4.3.9
   H2O + O2 + Tyramine => NH3 + H2O2 + 4-Hydroxyphenylacetaldehyde  (cytosol)
   Genes: KDHFCO_01795

3. Aminoacetone:oxygen oxidoreductase(deaminating)(flavin-containing) (rxn01833_c0), EC 1.4.3.4, 1.4.3.9
   H2O + O2 + Aminoacetone => NH3 + H2O2 + 2-Oxopropanal  (cytosol)
   Genes: KDHFCO_01795

4. 4-[(1R)-2-Amino-1-hydroxyethyl]-1,2-benzenediol:oxygen oxidoreductase(deaminating)(flavin-containing) (rxn01836_c0), EC 1.4.3.4, 1.4.3.9
   H2O + O2 + Arterenol => NH3 + H2O2 + 3,4-Dihydroxymandelaldehyde  (cytosol)
   Genes: KDHFCO_01795

5. Phenethylamine:oxygen oxidoreductase (deaminating) (rxn01903_c0), EC 1.4.3.4, 1.4.3.9
   H2O + O2 + Phenethylamine => NH3 + H2O2 + alpha-Tolualdehyde  (cytosol)
   Genes: KDHFCO_01795

6. 5-Hydroxytryptamine:oxygen oxidoreductase(deaminating)(flavin-containing) (rxn02081_c0), EC 1.4.3.4, 1.4.3.9
   H2O + O2 + Serotonin => NH3 + H2O2 + 5-Hydroxyindoleacetaldehyde  (cytosol)
   Genes: KDHFCO_01795

7. 4-[(1R)-1-Hydroxy-2-(methylamino)ethyl]-1,2-benzenediol:oxygen oxidoreductase(deaminating)(flavin-containing) (rxn02087_c0), EC 1.4.3.4, 1.4.3.9
   H2O + O2 + L-Adrenaline => H2O2 + Methanamine + 3,4-Dihydroxymandelaldehyde  (cytosol)
   Genes: KDHFCO_01795

8. N-Acetylputrescine:oxygen oxidoreductase(deaminating)(flavin-containing) (rxn02826_c0), EC 1.4.3.4, 1.4.3.9
   H2O + O2 + N-Acetylputrescine => NH3 + H2O2 + N4-Acetylaminobutanal  (cytosol)
   Genes: KDHFCO_01795

9. 4-(2-Aminoethyl)-1,2-benzenediol:oxygen oxidoreductase(deaminating)(flavin-containing) (rxn02993_c0), EC 1.4.3.4, 1.4.3.9
   H2O + O2 + Dopamine => NH3 + H2O2 + Protocatechuatealdehyde  (cytosol)
   Genes: KDHFCO_01795

10. N-Methylhistamine:oxygen oxidoreductase (deaminating) (copper-containing) (rxn03195_c0), EC 1.4.3.4, 1.4.3.9
   H2O + O2 + 3-Methylhistamine => NH3 + H2O2 + Methylimidazoleacetaldehyde  (cytosol)
   Genes: KDHFCO_01795

11. 3-Methoxytyramine:oxygen oxidoreductase (deaminating) (copper-containing) (rxn03342_c0), EC 1.4.3.4, 1.4.3.9
   H2O + O2 + 3-Methoxytyramine => NH3 + H2O2 + 3-Methoxy-4-hydroxyphenylacetaldehyde  (cytosol)
   Genes: KDHFCO_01795

12. L-Normetanephrine:oxygen oxidoreductase (deaminating) (copper-containing) (rxn03345_c0), EC 1.4.3.4, 1.4.3.9
   H2O + O2 + L-Normetanephrine => NH3 + H2O2 + 3-Methoxy-4-hydroxyphenylglycolaldehyde  (cytosol)
   Genes: KDHFCO_01795

13. L-Metanephrine:oxygen oxidoreductase (deaminating) (flavin-containing) (rxn03346_c0), EC 1.4.3.4, 1.4.3.9
   H2O + O2 + L-Metanephrine => H2O2 + Methanamine + 3-Methoxy-4-hydroxyphenylglycolaldehyde  (cytosol)
   Genes: KDHFCO_01795

14. 3-Hydroxykynurenamine:oxygen oxidoreductase(deaminating)(flavin-containing) (rxn03358_c0), EC 1.4.3.4, 1.4.3.9
   O2 + 3-Hydroxykynurenamine => NH3 + H2O2 + Quinoline-4,8-diol  (cytosol)
   Genes: KDHFCO_01795

15. 5-Hydroxykynurenamine:oxygen oxidoreductase(deaminating)(flavin-containing) (rxn03359_c0), EC 1.4.3.4, 1.4.3.9
   O2 + 5-Hydroxykynurenamine => NH3 + H2O2 + Quinoline-4,6-diol  (cytosol)
   Genes: KDHFCO_01795

16. didemethylcitalopram:oxygen oxidoreductase(deaminating)(flavin-containing) (rxn11875_c0), EC 1.4.3.4, 1.4.3.9
   H2O + O2 + Didemethylcitalopram => NH3 + H2O2 + Citalopram aldehyde  (cytosol)
   Genes: KDHFCO_01795

17. Citalopram:oxygen oxidoreductase(deaminating)(flavin-containing) (rxn12038_c0), EC 1.4.3.4, 1.4.3.9
   H2O + O2 + Citalopram => H2O2 + Citalopram aldehyde + (CH3)2NH  (cytosol)
   Genes: KDHFCO_01795

18. Demethylcitalopram:oxygen oxidoreductase(deaminating)(flavin-containing) (rxn12039_c0), EC 1.4.3.4, 1.4.3.9
   H2O + O2 + Demethylcitalopram => H2O2 + Methanamine + Citalopram aldehyde  (cytosol)
   Genes: KDHFCO_01795